Phosphate and sulfur in Rothia mucilaginosa DY 18
Subsystem of EMBL GEMs Rothia mucilaginosa DY 18, a genome-scale metabolic model of Rothia mucilaginosa DY 18. It holds 5 reactions and 1 gene.
The model file names no subsystems; reactions are grouped by the subsystem or pathway that their identifiers have in BiGG, VMH, KEGG or MetaCyc, so a group may be only a fragment of its pathway.

reaction | equation | compartment | EC | gene rule | PMID
FDMO1: FMN dependent monooxygenase  ethanesulfonate | O2 + Ethanesulfonate + Flavin mononucleotide reduced -> Acetaldehyde + FMN + H+ + H2O + Sulfite | cytosol | - | WP_012904245.1 | -
FDMO_1: FmnRD dependent monooxygenase  methanesulfonate | Methanesulfonate + O2 + Flavin mononucleotide reduced -> Formaldehyde + FMN + H+ + H2O + Sulfite | cytosol | - | WP_012904245.1 | -
FDMO2_1: FMN dependent monooxygenase  butanesulfonate | O2 + Butanesulfonate + Flavin mononucleotide reduced -> Butanal + FMN + H+ + H2O + Sulfite | cytosol | - | WP_012904245.1 | -
FDMO5_1: FMN dependent monooxygenase  sulfoacetate | O2 + Flavin mononucleotide reduced + Sulfoacetate -> FMN + Glyoxylate + H+ + H2O + Sulfite | cytosol | - | WP_012904245.1 | -
FDMO6_1: FMN dependent monooxygenase  isethionate | O2 + Flavin mononucleotide reduced + Isethionate -> FMN + Glycolaldehyde + H+ + H2O + Sulfite | cytosol | - | WP_012904245.1 | -